GCA_025148125.1 (dienerlab/2026_strain_course): indole-3-acetate biosynthesis VI (bacteria)
Organism: an organism or community that the file does not name
9 reactions and 2 genes.

reaction | equation | compartment | EC | gene rule | PMID
rxn00260_c0: L-Aspartate:2-oxoglutarate aminotransferase | 2-Oxoglutarate + L-Aspartate <=> L-Glutamate + Oxaloacetate | cytosol | 2.6.1.1, 2.6.1.57, 2.6.1.27 | CP102267_1_3546 or CP102267_1_3565 | -
rxn00483_c0: L-Tryptophan:2-oxoglutarate aminotransferase | 2-Oxoglutarate + L-Tryptophan <=> L-Glutamate + Indolepyruvate | cytosol | 2.6.1.1, 2.6.1.57, 2.6.1.27 | CP102267_1_3546 or CP102267_1_3565 | -
rxn00493_c0: L-Phenylalanine:2-oxoglutarate aminotransferase | 2-Oxoglutarate + L-Phenylalanine <=> L-Glutamate + Phenylpyruvate | cytosol | 2.6.1.1, 2.6.1.57, 2.6.1.27 | CP102267_1_3546 or CP102267_1_3565 | -
rxn00527_c0: L-Tyrosine:2-oxoglutarate aminotransferase | 2-Oxoglutarate + L-Tyrosine <=> L-Glutamate + p-hydroxyphenylpyruvate | cytosol | 2.6.1.1, 2.6.1.57, 2.6.1.27 | CP102267_1_3546 or CP102267_1_3565 | -
rxn00647_c0: L-Cysteine:2-oxoglutarate aminotransferase | 2-Oxoglutarate + L-Cysteine <=> L-Glutamate + Mercaptopyruvate | cytosol | 2.6.1.1, 2.6.1.57, 2.6.1.27 | CP102267_1_3546 or CP102267_1_3565 | -
rxn01757_c0: L-Cysteate:2-oxoglutarate aminotransferase | 2-Oxoglutarate + L-Cysteate <=> L-Glutamate + 3-Sulfopyruvate | cytosol | 2.6.1.1, 2.6.1.57, 2.6.1.27 | CP102267_1_3546 or CP102267_1_3565 | -
rxn01906_c0: 3-Sulfino-L-alanine:2-oxoglutarate aminotransferase | 2-Oxoglutarate + 3-Sulfinoalanine <=> L-Glutamate + 3-Sulfinopyruvate | cytosol | 2.6.1.1, 2.6.1.57, 2.6.1.27 | CP102267_1_3546 or CP102267_1_3565 | -
rxn01947_c0: 5-Hydroxy-L-tryptophan:2-oxoglutarate aminotransferase | 2-Oxoglutarate + 5-Hydroxy-L-tryptophan <=> L-Glutamate + 5-Hydroxyindolepyruvate | cytosol | 2.6.1.1, 2.6.1.57, 2.6.1.27 | CP102267_1_3546 or CP102267_1_3565 | -
rxn15507_c0: L-erythro-4-Hydroxyglutamate:2-oxoglutarate aminotransferase | 2-Oxoglutarate + (2S,4R)-2-amino-4-hydroxypentanedioate <=> L-Glutamate + (2R)-2-hydroxy-4-oxopentanedioate | cytosol | 2.6.1.1, 2.6.1.57, 2.6.1.27 | CP102267_1_3546 or CP102267_1_3565 | -